One subsystem of MegaModel for ASV00239 from 2 GCFs (ModelSEED/ProjectNotebooks), a genome-scale metabolic model of an organism or community that the file does not name: 6 reactions and 6 genes.
The model file names no subsystems; reactions are grouped by the subsystem or pathway that their identifiers have in BiGG, VMH, KEGG or MetaCyc, so a group may be only a fragment of its pathway.

1. O-acetylhomoserine (thiol)-lyase, EC 2.5.1.49
   O-Acetyl-L-homoserine + Hydrogen sulfide -> L-homocysteine + Acetate + H+  (cytosol)
   Genes: ADH66_RS03005 or ADH66_RS06445

2. cystathionine b-lyase, EC 4.4.1.8
   L-cystathionine + H2O -> L-homocysteine + Ammonium + Pyruvate  (cytosol)
   Genes: ADH66_RS05055

3. homoserine O-succinyltransferase, EC 2.3.1.46
   Succinyl-CoA + L-homoserine -> O-Succinyl-L-homoserine + CoA  (cytosol)
   Genes: ADH66_RS02855

4. O-succinylhomoserine lyase (H2S), irreversible, EC 4.2.99.9
   Hydrogen sulfide + O-Succinyl-L-homoserine -> H+ + L-homocysteine + Succinate  (cytosol)
   Genes: ADH66_RS03005 or ADH66_RS06445

5. Methionine Adenosyltransferase, EC 2.5.1.6
   ATP + H2O + L-methionine -> S-Adenosyl-L-methionine + phosphate + Diphosphate  (cytosol)
   Genes: ADH66_RS11305

6. S-ribosylhomocysteine cleavage enzyme, EC 4.4.1.21
   S-Ribosyl-L-homocysteine -> 4,5-dihydroxy-2,3-pentanedione + L-homocysteine  (cytosol)
   Genes: ADH66_RS11285

Subsystem: Methionine Metabolism